coenzyme A biosynthesis II (eukaryotic) in an organism or community that the file does not name
Subsystem of output_pathwaytools_HS (PaulineGHG/aucomana), a genome-scale metabolic model of an organism or community that the file does not name. It holds 3 reactions and 3 genes.

1. phosphopantothenoylcysteine decarboxylase/phosphopantothenate--cysteine ligase (P-PANTOCYSDECARB-RXN)
   H+ + (R)-4'-phosphopantothenoyl-L-cysteine → 4'-phosphopantetheine + CO2  (cytosol)
   Genes: CP000802_1_3850

2. pantetheine-phosphate adenylyltransferase (PANTEPADENYLYLTRAN-RXN)
   H+ + 4'-phosphopantetheine + ATP → 3'-dephospho-CoA + diphosphate  (cytosol)
   Genes: CP000802_1_3845

3. dephospho-CoA kinase (DEPHOSPHOCOAKIN-RXN)
   3'-dephospho-CoA + ATP → H+ + coenzyme A + ADP  (cytosol)
   Genes: CP000802_1_0108